(5Z)-dodecenoate biosynthesis I in an organism that the file does not name
Subsystem of halo_metacycmodel_60 (Halo-GEM), a genome-scale metabolic model of an organism that the file does not name. It holds 6 reactions and 5 genes.

- (R)-3-Hydroxydecanoyl-[acyl-carrier protein] => O-(S-2E-decenoylpantetheine-4'-phosphoryl)-L-serine residue + H2O in the system. (R)3-hydroxydecenoyl-[acp]-[acyl-carrier protein]hydro-lyase (trans-Delta2-decenoyl-[acyl-carrier-protein]-forming);(R)-3-hydroxydecanoyl-[acp] dehydratase;(3R)-3-hydroxydecanoyl-[acyl-carrier protein] dehydratase;3-hydroxydecanoyl-[acp] dehydrase;(3R)-3-hydroxydecanoyl-[acp] dehydratase;3-hydroxydecanoyl-[acyl-carrier-protein] dehydratase (EC 2.3.1.86, 2.3.1.85, 4.2.1.59), encoded by g2078 or g2471.
- O-(S-2E-decenoylpantetheine-4'-phosphoryl)-L-serine residue <=> Cis-delta-3-decenoyl-ACPs in the system. trans-2-decenoyl-ACP isomerase;(2E)-dec-2-enoyl-[acp] isomerase;trans-2-decenoyl-[acyl-carrier-protein] isomerase;trans-2-decenoyl-[acyl-carrier protein] isomerase (EC 5.3.3.14), encoded by g2078.
- Cis-delta-3-decenoyl-ACPs + Malonyl-acyl-carrierprotein- + H+ => Acyl carrier protein + CO2 + O-[S-3-oxo-(5Z-dodecenoylpantetheine)-4'-phosphoryl]-L-serine residue in the system. (5Z)-3-oxo-dodec-5-enoyl-[acp] synthase;beta-keto-cis-Delta5-dodecenoyl-[acp] synthase (EC 2.3.1.179, 2.3.1.41), encoded by g2077. PMID 11566998.
- NADPH + H+ + O-[S-3-oxo-(5Z-dodecenoylpantetheine)-4'-phosphoryl]-L-serine residue => NADP+ + O-[S-(3R)-hydroxy-(5Z)-dodecenoylpantetheine-4'-phosphoryl]-L-serine residue in the system. 3-oxo-cis-Delta5-dodecenoyl-[acp] reductase (EC 1.1.1.100), encoded by g0321.
- O-[S-(3R)-hydroxy-(5Z)-dodecenoylpantetheine-4'-phosphoryl]-L-serine residue => O-[S-(2E,5Z-dodecadienoylpantetheine)-4'-phosphoryl]-L-serine residue + H2O in the system. 3-hydroxy cis Delta5-dodecenoyl-[acp] dehydratase (EC 4.2.1.59), encoded by g2471.
- NADH + H+ + O-[S-(2E,5Z-dodecadienoylpantetheine)-4'-phosphoryl]-L-serine residue => Cis-Delta5-dodecenoyl-ACPs + NAD+ in the system. cis-Delta5-dodecenoyl-[acp]:NAD+ oxidoreductase (EC 1.3.1.9), encoded by g0106.

Genes: g2471, g2078, g0106, g2077, g0321